Valine, leucine, and isoleucine metabolism in Bacillus cereus HuB2 9
Subsystem of AGORA2 Bacillus cereus HuB2 9, a genome-scale metabolic model of Bacillus cereus HuB2 9, version 2.01. It holds 46 reactions and 64 genes.

1. (S)-2-methylbutanoyl-CoA:enzyme N6-(dihydrolipoyl)lysine S-(2-methylbutanoyl)transferase, EC 2.3.1.168
   2-methylbutanoyl-CoA(4-) + dihydrolipoamide ⇌ S-(2-Methylbutanoyl)-dihydrolipoamide + CoA  (cytosol)
   Genes: IGI_RS06850

2. 3-methylbutanoyl-CoA:enzyme N6-(dihydrolipoyl)lysine, EC 2.3.1.168
   dihydrolipoamide + Isovaleryl-CoA ⇌ S-(2-Methylbutanoyl)-dihydrolipoamide + CoA  (cytosol)
   Genes: IGI_RS06850

3. LPAMMBT2, EC 1.2.4.4
   2-Methyl-1-hydroxybutyl-TPP + lipoamide ⇌ S-(2-Methylbutanoyl)-dihydrolipoamide + Thiamine diphosphate  (cytosol)
   Genes: IGI_RS06840 and IGI_RS06845

4. Branched-chain alpha-keto acid dehydrogenase, E1 component, beta subunit (EC 1.2.4.4)
   3-methyl-2-oxobutanoate + H+ + Thiamine diphosphate → 2-Methyl-1-hydroxypropyl-TPP + CO2  (cytosol)
   Genes: IGI_RS06840 and IGI_RS06845

5. LPAMMPT, EC 1.2.4.4
   2-Methyl-1-hydroxypropyl-TPP + lipoamide ⇌ S-(2-Methylpropanoyl)-dihydrolipoamide + Thiamine diphosphate  (cytosol)
   Genes: IGI_RS06840 and IGI_RS06845

6. 2-methylpropanoyl-coa[c]:enzyme N6-(dihydrolipoyl)lysine, EC 2.3.1.168
   dihydrolipoamide + isobutyryl-CoA(4-) ⇌ S-(2-Methylpropanoyl)-dihydrolipoamide + CoA  (cytosol)
   Genes: IGI_RS06850

7. 3 methyl 2 oxopentanoate decarboxylase, EC 1.2.4.4
   3-methyl-2-oxopentanoate + H+ + Thiamine diphosphate → 2-Methyl-1-hydroxybutyl-TPP + CO2  (cytosol)
   Genes: IGI_RS06845 and IGI_RS06840

8. 4-methyl-2-oxopentanoate decarboxylase, EC 1.2.4.4
   4-methyl-2-oxopentanoate + H+ + Thiamine diphosphate → 3-Methyl-1-hydroxybutyl-TPP + CO2  (cytosol)
   Genes: IGI_RS06845 and IGI_RS06840

9. LPAMMBT, EC 1.2.4.4
   3-Methyl-1-hydroxybutyl-TPP + lipoamide ⇌ S-(3-Methylbutanoyl)-dihydrolipoamide + Thiamine diphosphate  (cytosol)
   Genes: IGI_RS06840 and IGI_RS06845

10. (S)-2-Aceto-2-hydroxybutanoate pyruvate-lyase (carboxylating), EC 2.2.1.6
   2-Oxobutanoate + Hydroxy ethyl Thiamin diphosphate ⇌ (S)-2-Aceto-2-hydroxybutanoate + Thiamine diphosphate  (cytosol)
   Genes: 1053209.3.3720_8.peg or 1053209.3.3721_6.peg or 1053209.3.4103_7.peg or 1053209.3.4104_6.peg

11. (S)-2-Aceto-2-hydroxybutanoate isomerase, EC 1.1.1.86, 5.4.99.3
   (S)-2-Aceto-2-hydroxybutanoate ⇌ (R)-3-Hydroxy-3-methyl-2-oxopentanoate  (cytosol)
   Genes: (IGI_RS18390 or WP_000861155.1 or WP_001151721.1 or IGI_RS20250) or (IGI_RS18390 or WP_000861155.1 or IGI_RS20250 or WP_001151721.1)

12. (R)-2,3-Dihydroxy-3-methylpentanoate:NADP+ oxidoreductase, EC 1.1.1.86
   (R)-2,3-Dihydroxy-3-methylpentanoate + NADP+ ⇌ (R)-3-Hydroxy-3-methyl-2-oxopentanoate + H+ + NADPH  (cytosol)
   Genes: (WP_000861155.1 or IGI_RS18390 or IGI_RS20250 or WP_001151721.1) or (WP_001151721.1 or IGI_RS20250 or IGI_RS18390 or WP_000861155.1)

13. ketol-acid reductoisomerase (2-Acetolactate), EC 1.1.1.86
   (S)-2-Aceto-2-hydroxybutanoate + H+ + NADPH ⇌ (R)-2,3-Dihydroxy-3-methylpentanoate + NADP+  (cytosol)
   Genes: 1053209.3.3719.peg or 1053209.3.4102.peg

14. Dihydroxy-acid dehydratase (2,3-dihydroxy-3-methylpentanoate), EC 4.2.1.9
   (R)-2,3-Dihydroxy-3-methylpentanoate → 3-methyl-2-oxopentanoate + H2O  (cytosol)
   Genes: 1053209.3.3718.peg

15. Isoleucine Transaminase, EC 2.6.1.42
   2-Oxoglutarate + L-isoleucine ⇌ 3-methyl-2-oxopentanoate + L-glutamate  (cytosol)
   Genes: 1053209.3.3722_18.peg or 1053209.3.4105_18.peg

16. Leucine Transaminase, EC 2.6.1.42, 2.6.1.6, 2.6.1.67
   2-Oxoglutarate + L-leucine ⇌ 4-methyl-2-oxopentanoate + L-glutamate  (cytosol)
   Genes: 1053209.3.3722_18.peg or 1053209.3.4105_18.peg

17. Valine Transaminase, EC 2.6.1.42, 2.6.1.6
   2-Oxoglutarate + L-valine ⇌ 3-methyl-2-oxobutanoate + L-glutamate  (cytosol)
   Genes: 1053209.3.3722_18.peg or 1053209.3.4105_18.peg

18. 3-methyl-2-oxobutanoate synthase, EC 2.3.3.13, 4.1.3.12
   3-Carboxy-3-hydroxy-4-methylpentanoate + CoA + H+ ⇌ 3-methyl-2-oxobutanoate + Acetyl-CoA + H2O  (cytosol)
   Genes: 1053209.3.4101.peg

19. Valine dehydrogenase (NAD+), EC 1.4.1.23
   H2O + NAD+ + L-valine ⇌ 3-methyl-2-oxobutanoate + H+ + NADH + Ammonium  (cytosol)
   Genes: 1053209.3.1358.peg

20. pyruvatethiamin diphosphate acetaldehydetransferase, EC 2.2.1.6
   H+ + Pyruvate + Thiamine diphosphate → CO2 + Hydroxy ethyl Thiamin diphosphate  (cytosol)
   Genes: IGI_RS15115 or ((WP_000822948.1 or IGI_RS18395 or IGI_RS20255) and (IGI_RS20260 or IGI_RS18400)) or IGI_RS22700 or (IGI_RS07805 and IGI_RS07800) or (WP_000103539.1 or WP_000095849.1 or WP_000019908.1 or WP_000392597.1) or IGI_RS15115

21. 2-Acetolactate pyruvate-lyase (carboxylating), EC 2.2.1.6
   (S)-2-Acetolactate + Thiamine diphosphate ⇌ Hydroxy ethyl Thiamin diphosphate + Pyruvate  (cytosol)
   Genes: 1053209.3.3720_8.peg or 1053209.3.3721_6.peg or 1053209.3.4103_7.peg or 1053209.3.4104_6.peg

22. acetolactate synthase, EC 2.2.1.6
   H+ + 2 Pyruvate → (S)-2-Acetolactate + CO2  (cytosol)
   Genes: WP_000392597.1 or WP_000103539.1 or WP_000095849.1 or WP_000019908.1

23. (S)-2-Acetolactate isomerase, EC 5.4.99.3, 1.1.1.86
   (S)-2-Acetolactate ⇌ 2-Oxo-3-hydroxyisovalerate  (cytosol)
   Genes: 1053209.3.3719.peg or 1053209.3.4102.peg

24. ketol-acid reductoisomerase (2,3-dihydroxy-3-methylbutanoate), EC 1.1.1.86
   (R)-2,3-Dihydroxy-3-methylbutanoate + NADP+ ⇌ 2-Oxo-3-hydroxyisovalerate + H+ + NADPH  (cytosol)
   Genes: 1053209.3.3719.peg or 1053209.3.4102.peg

25. ketol-acid reductoisomerase (2,3-dihydroxy-3-methylbutanoate), EC 1.1.1.86
   (R)-2,3-Dihydroxy-3-methylbutanoate + NADP+ ⇌ (S)-2-Acetolactate + H+ + NADPH  (cytosol)
   Genes: 1053209.3.3719.peg or 1053209.3.4102.peg

26. Lipoamide synthase, EC 1.2.4.1
   S-Acetyldihydrolipoamide + Thiamine diphosphate → Hydroxy ethyl Thiamin diphosphate + lipoamide  (cytosol)
   Genes: IGI_RS07805 and IGI_RS07800

27. 3-hydroxyisobutyryl-CoA hydrolase, EC 3.1.2.4
   (S)-3-Hydroxyisobutyryl-CoA + H2O → 3-hydroxy-2-methylpropanoate + CoA + H+  (cytosol)
   Genes: (WP_000138562.1 or IGI_RS15715) or (IGI_RS15715 or WP_000138562.1)

28. 3 hydroxyisobutyrate dehydrogenase, EC 1.1.1.31
   3-hydroxy-2-methylpropanoate + NAD+ → 2-methyl-3-oxopropanoate + H+ + NADH  (cytosol)
   Genes: (WP_000719425.1 or IGI_RS15730) or (IGI_RS02650 or WP_000486372.1) or (IGI_RS15730 or WP_000719425.1)

29. methylmalonate-semialdehyde dehydrogenase, EC 1.2.1.27
   2-methyl-3-oxopropanoate + CoA + NAD+ → CO2 + NADH + Propanoyl-CoA  (cytosol)
   Genes: IGI_RS11325 or IGI_RS15725

30. (S)-2-methylbutanoyl-CoA:oxygen 2,3-oxidoreductase, EC 1.3.8.1
   2 2-methylbutanoyl-CoA(4-) + O2 → 2 2-methylcrotonoyl-CoA(4-) + 2 H2O  (cytosol)
   Genes: IGI_RS12060 or IGI_RS15735 or IGI_RS02660 or IGI_RS01135 or IGI_RS01130

31. 3-Methylbutanoyl-CoA:(acceptor) 2,3-oxidoreductase, EC 1.3.8.4
   FAD + Isovaleryl-CoA ⇌ 3-methylbut-2-enoyl-CoA(4-) + FADH2  (cytosol)
   Genes: IGI_RS14890

32. Methylcrotonyl-CoA carboxylase, EC 6.4.1.4
   3-methylbut-2-enoyl-CoA(4-) + ATP + Bicarbonate ⇌ trans-3-methylglutaconyl-CoA(5-) + ADP + H+ + phosphate  (cytosol)
   Genes: IGI_RS14865 and IGI_RS14885

33. (S)-3-Hydroxy-3-methylglutaryl-CoA hydro-lyase, EC 4.2.1.18
   Hydroxymethylglutaryl-CoA ⇌ trans-3-methylglutaconyl-CoA(5-) + H2O  (cytosol)
   Genes: IGI_RS14870 or IGI_RS14870

34. acyl-CoA dehydrogenase (Isobutiryl-CoA), EC 1.3.8.1
   2 isobutyryl-CoA(4-) + O2 → 2 2-Methylprop-2-enoyl-CoA + 2 H2O  (cytosol)
   Genes: IGI_RS12060 or IGI_RS15735 or IGI_RS02660 or IGI_RS01135 or IGI_RS01130

35. (2S)-alpha-Leucine 2,3-aminomutase
   L-leucine ⇌ (3R)-beta-Leucine  (cytosol)
   Genes: WP_000616761.1 or WP_001004385.1 or IGI_RS03375

36. dihydroxy-acid dehydratase (2,3-dihydroxy-3-methylbutanoate), EC 4.2.1.9
   (R)-2,3-Dihydroxy-3-methylbutanoate → 3-methyl-2-oxobutanoate + H2O  (cytosol)
   Genes: 1053209.3.3718.peg

37. (2R,3S)-3-methylmalate:NAD+ oxidoreductase
   D-erythro-3-Methylmalate + NAD+ → 2-Oxobutanoate + CO2 + NADH  (cytosol)
   Genes: 1053209.3.4100.peg

38. 3-isopropylmalate dehydrogenase (EC 1.1.1.85)
   3-Carboxy-2-hydroxy-4-methylpentanoate + NAD+ ⇌ 3-Carboxy-4-methyl-2-oxopentanoate + H+ + NADH  (cytosol)
   Genes: 1053209.3.4100.peg

39. 2-Oxo-4-methyl-3-carboxypentanoate decarboxylation, EC 1.1.1.85
   3-Carboxy-4-methyl-2-oxopentanoate + H+ → 4-methyl-2-oxopentanoate + CO2  (cytosol)

40. 3-isopropylmalate dehydratase, EC 4.2.1.33
   3-Carboxy-2-hydroxy-4-methylpentanoate ⇌ 2-Isopropylmaleate + H2O  (cytosol)
   Genes: 1053209.3.4098_16.peg or 1053209.3.4099_15.peg

41. 2-isopropylmalate hydratase, EC 4.2.1.33
   2-Isopropylmaleate + H2O ⇌ 3-Carboxy-3-hydroxy-4-methylpentanoate  (cytosol)
   Genes: 1053209.3.4098_16.peg or 1053209.3.4099_15.peg

42. L-leucine:NAD+ oxidoreductase(deaminating) irreversible
   H2O + L-leucine + NAD+ → 4-methyl-2-oxopentanoate + H+ + NADH + Ammonium  (cytosol)
   Genes: 1053209.3.1358.peg

43. ile-L[c]:nad[c]+ oxidoreductase(deaminating) irreversible
   H2O + L-isoleucine + NAD+ → 3-methyl-2-oxopentanoate + H+ + NADH + Ammonium  (cytosol)
   Genes: 1053209.3.1358.peg

44. 2-Methylacetyl-CoA thiolase, EC 2.3.1.16
   2-methylacetoacetyl-CoA(4-) + CoA → Acetyl-CoA + Propanoyl-CoA  (cytosol)
   Genes: IGI_RS01120 or (IGI_RS02655 or IGI_RS09695 or IGI_RS07530)

45. (2R,3S)-2-methylmalyl-CoA hydro-lyase (2-methylfumaryl-CoA-forming)
   L-erythro-3-Methylmalyl-CoA ⇌ H2O + H+ + Mesaconyl-CoA  (cytosol)
   Genes: WP_000454188.1 or IGI_RS05060 or WP_000025016.1 or WP_000776365.1 or WP_000914174.1 or WP_000911298.1

46. methylmalonate-semialdehyde dehydrogenase (malonic semialdehyde), EC 1.2.1.27
   CoA + 3-oxopropanoate + NAD+ → Acetyl-CoA + CO2 + NADH  (cytosol)
   Genes: IGI_RS11325 or IGI_RS15725